Saccharomyces cerevisiae (baker's yeast) SEED model (ModelSEED/ProjectNotebooks): Riboflavin metabolism
Organism: Saccharomyces cerevisiae
12 reactions and 6 genes.
The model file names no subsystems; reactions are grouped by the subsystem or pathway that their identifiers have in BiGG, VMH, KEGG or MetaCyc, so a group may be only a fragment of its pathway.

- 3 H2O + GTP → PPi + Formate + H+ + 2,5-Diamino-6-(5'-phosphoribosylamino)-4-pyrimidineone in the cytosol. GTP 7,8-8,9-dihydrolase (pyrophosphate-forming) (EC 3.5.4.25), encoded by RIB1 [YBL033C].
- H2O + H+ + 2,5-Diamino-6-(5'-phosphoribosylamino)-4-pyrimidineone → NH3 + 5-Amino-6--5-phosphoribosylaminouracil in the cytosol. 2,5-Diamino-6-hydroxy-4-(5-phosphoribosylamino)-pyrimidine (EC 3.5.4.26), encoded by RIB7 [YBR153W].
- NADPH + H+ + 5-Amino-6--5-phosphoribosylaminouracil → NADP + 5-Amino-6--5-phosphoribitylaminouracil in the cytosol. 5-amino-6-(5-phosphoribitylamino)uracil:NADP+ 1'-oxidoreductase (EC 1.1.1.193), encoded by RIB7 [YBR153W].
- H2O + 5-Amino-6--5-phosphoribitylaminouracil → Phosphate + H+ + 4--1-D-Ribitylamino-5-aminouracil in the cytosol. pyrimidine phosphatase (EC 3.1.3.-), encoded by unknown gene.
- 4--1-D-Ribitylamino-5-aminouracil + 3-4-dihydroxy-2-butanone4-phosphate → 2 H2O + Phosphate + H+ + 6-7-Dimethyl-8--1-D-ribityllumazine in the cytosol. 6,7-Dimethyl-8-(1-D-ribityl)lumazine:6,7-dimethyl-8-(1-D-ribityl) (EC 2.5.1.9), encoded by RIB4 [YOL143C].
- 2 6-7-Dimethyl-8--1-D-ribityllumazine → Riboflavin + 4--1-D-Ribitylamino-5-aminouracil in the cytosol. 6,7-Dimethyl-8-(1-D-ribityl)lumazine:6,7-dimethyl-8-(1-D-ribityl) (EC 2.5.1.9), encoded by RIB5 [YBR256C].
- ATP + Riboflavin → ADP + FMN in the cytosol. ATP:riboflavin 5'-phosphotransferase (EC 2.7.1.26), encoded by FMN1 [YDR236C].
- ATP + FMN → PPi + FAD in the cytosol. ATP:FMN adenylyltransferase (EC 2.7.7.2), encoded by unknown gene.
- ATP + FMN → PPi + FAD in the cytosol. ATP:FMN adenylyltransferase (EC 2.7.7.2), encoded by unknown gene.
- H2O + FMN → Phosphate + H+ + Riboflavin in the cytosol. Riboflavin-5-phosphate phosphohydrolase (acid optimum) (EC 3.1.3.2), encoded by PHO11 [YAR071W].
- ATP + Riboflavin → ADP + FMN in the cytosol. ATP:riboflavin 5'-phosphotransferase (EC 2.7.1.26), encoded by FMN1 [YDR236C].
- D-Ribulose5-phosphate → Formate + H+ + 3-4-dihydroxy-2-butanone4-phosphate in the cytosol. 3,4-Dihydroxy-2-butanone 4-phosphate synthase (EC 4.1.99.12), encoded by unknown gene.